AGORA2 Acinetobacter baumannii NIPH 146: Cell wall biosynthesis
Organism: Acinetobacter baumannii NIPH 146
34 reactions and 20 genes.

1. Ethanolamine ammonia-lyase (ETHAAL), EC 4.3.1.7
   Ethanolamine => Acetaldehyde + Ammonium  (cytosol)
   Genes: F979_RS18040 or F979_RS18045

2. glucosamine-1-phosphate N-acetyltransferase (G1PACT), EC 2.3.1.157
   Acetyl-CoA + D-Glucosamine 1-phosphate => N-Acetyl-D-glucosamine 1-phosphate + Coenzyme A + proton  (cytosol)
   Genes: 1217639.3.400_5_4.peg

3. glutamine synthetase (uaaAgld) (GLNSP1), EC 6.3.1.2
   ATP + Ammonium + Undecaprenyl-diphospho-N-acetylmuramoyl-(N-acetylglucosamine)-L-alanyl-D-glutamyl-L-lysyl-D-alanyl-D-alanine => ADP + proton + hydrogenphosphate + Undecaprenyl-diphospho-N-acetylmuramoyl-(N-acetylglucosamine)-L-alanyl-D-glutaminyl-L-lysyl-D-alanyl-D-alanine  (cytosol)
   Genes: F979_RS19725

4. 3-hydroxybutyryl-CoA dehydrogenase (HBCD), EC 1.1.1.157
   3-hydroxyadipyl-CoA + Nicotinamide adenine dinucleotide => 2 proton + Nicotinamide adenine dinucleotide - reduced + 3-Oxoadipyl-CoA  (cytosol)

5. Hexadecanoyl(palmitoyl)-glycerol-3-phosphate O-acyltransferase (HDG3PACT)
   Glycerol 3-phosphate + fa6coa,Iso-C16:0 CoA Isohexadecanoyl-CoA <=> 1-hexadecanoyl-sn-glycerol 3-phosphate + Coenzyme A  (cytosol)
   Genes: F979_RS04585

6. phosphoglucosamine mutase (PGAMT), EC 5.4.2.10
   D-Glucosamine 1-phosphate <=> D-Glucosamine 6-phosphate  (cytosol)
   Genes: 1217639.3.320_3.peg

7. Polyglycerol-phosphate alpha-glucosyltransferase (PGPGT)
   Prenol-45n teichoic acid + 45 UDPglucose <=> 45 proton + Prenol-45n teichoic acid-glucose substituted + 45 UDP  (cytosol)
   Genes: F979_RS22205 or F979_RS21190

8. Stearoyl-glycerol-3-phosphate O-acyltransferase (SGAT)
   Glycerol 3-phosphate + Stearoyl-CoA (n-C18:0CoA) => 1-octadecanoyl-sn-glycerol 3-phosphate + Coenzyme A  (cytosol)
   Genes: F979_RS04585

9. Tetradecanoyl-CoA(myristoyl)-glycerol-3-phosphate O-acyltransferase (TDG3PACT)
   Glycerol 3-phosphate + Tetradecanoyl-CoA (n-C14:0CoA) <=> 1-tetradecanoyl-sn-glycerol 3-phosphate + Coenzyme A  (cytosol)
   Genes: F979_RS04585

10. DTDP-4-Dehydrorhamnose 3, 5-Epimerase (TDPDRE), EC 5.1.3.13
   dTDP-4-dehydro-6-deoxy-alpha-D-glucose(2-) => dTDP-4-dehydro-6-deoxy-L-mannose(2-)  (cytosol)
   Genes: F979_RS22180

11. Myristoyl-lipoteichoic acid synthesis n=24 linked glucose substituted (TECA2S140)
   Myristoyllipoteichoic acid (n=24), linked, unsubstituted + 24 UDPglucose <=> 24 proton + Myristoyllipoteichoic acid (n=24), linked, glucose substituted + 24 UDP  (cytosol)
   Genes: F979_RS21190 or F979_RS22205

12. Palmitoyl-lipoteichoic acid synthesis n=24 linked glucose substituted (TECA2S160)
   Palmitoyllipoteichoic acid (n=24), linked, unsubstituted + 24 UDPglucose <=> 24 proton + Palmitoyllipoteichoic acid (n=24), linked, glucose substituted + 24 UDP  (cytosol)
   Genes: F979_RS22205 or F979_RS21190

13. Stearoyl-lipoteichoic acsd synthesis n=24 linked glucose substituted (TECA2S180)
   Stearoyllipoteichoic acid (n=24), linked, unsubstituted + 24 UDPglucose <=> 24 proton + Stearoyllipoteichoic acid (n=24), linked, glucose substituted + 24 UDP  (cytosol)
   Genes: F979_RS22205 or F979_RS21190

14. Anteisopentadecanoyl-lipoteichoic acid synthesis n=24 linked glucose substituted (TECA2SAI15)
   Anteisopentadecanoyllipoteichoic acid (n=24), linked, unsubstituted + 24 UDPglucose <=> Anteisopentadecanoyllipoteichoic acid (n=24), linked, glucose substituted + 24 proton + 24 UDP  (cytosol)
   Genes: F979_RS21190 or F979_RS22205

15. Anteisoheptadecanoyl-lipoteichoic acid synthesis n=24 linked glucose substituted (TECA2SAI17)
   Anteisoheptadecanoyllipoteichoic acid (n=24), linked, unsubstituted + 24 UDPglucose <=> Anteisoheptadecanoyllipoteichoic acid (n=24), linked, glucose substituted + 24 proton + 24 UDP  (cytosol)
   Genes: F979_RS21190 or F979_RS22205

16. Isotetradecanoyl-lipoteichoic acid synthesis n=24 linked glucose substituted (TECA2SI14)
   Isotetradecanoyllipoteichoic acid (n=24), linked, unsubstituted + 24 UDPglucose <=> 24 proton + Isotetradecanoyllipoteichoic acid (n=24), linked, glucose substituted + 24 UDP  (cytosol)
   Genes: F979_RS22205 or F979_RS21190

17. Isopentadecanoyl-lipoteichoic acid synthesis n=24 linked glucose substituted (TECA2SI15)
   Isopentadecanoyllipoteichoic acid (n=24), linked, unsubstituted + 24 UDPglucose <=> 24 proton + Isopentadecanoyllipoteichoic acid (n=24), linked, glucose substituted + 24 UDP  (cytosol)
   Genes: F979_RS21190 or F979_RS22205

18. Isohexadecanoyl-lipoteichoic acid synthesis n=24 linked glucose substituted (TECA2SI16)
   Isohexadecanoyllipoteichoic acid (n=24), linked, unsubstituted + 24 UDPglucose <=> 24 proton + Isohexadecanoyllipoteichoic acid (n=24), linked, glucose substituted + 24 UDP  (cytosol)
   Genes: F979_RS21190 or F979_RS22205

19. Isoheptadecanoyl-lipoteichoic acid synthesis n=24 linked glucose substituted (TECA2SI17)
   Isoheptadecanoyllipoteichoic acid (n=24), linked, unsubstituted + 24 UDPglucose <=> 24 proton + Isoheptadecanoyllipoteichoic acid (n=24), linked, glucose substituted + 24 UDP  (cytosol)
   Genes: F979_RS21190 or F979_RS22205

20. UDP-N-acetylenolpyruvoylglucosamine reductase (UAPGR), EC 1.1.1.158
   proton + Nicotinamide adenine dinucleotide phosphate - reduced + UDP-N-acetyl-3-O-(1-carboxyvinyl)-D-glucosamine => Nicotinamide adenine dinucleotide phosphate + UDP-N-acetylmuramate  (cytosol)
   Genes: F979_RS17560

21. UDP-N-acetylmuramoyl-L-alanine synthetase (UAMAS), EC 6.3.2.8
   L-alanine + ATP + UDP-N-acetylmuramate => ADP + proton + hydrogenphosphate + UDP-N-acetylmuramoyl-L-alanine  (cytosol)
   Genes: F979_RS05910

22. UDP-N-acetylmuramoyl-L-alanyl-D-glutamate synthetase (UAMAGS), EC 6.3.2.9
   ATP + D-Glutamate + UDP-N-acetylmuramoyl-L-alanine => ADP + proton + hydrogenphosphate + UDP-N-acetylmuramoyl-L-alanyl-D-glutamate  (cytosol)
   Genes: F979_RS08070

23. UDP-N-acetylmuramoyl-L-alanyl-D-glutamyl-meso-2,6-diaminopimelate synthetase (UAAGDS), EC 6.3.2.13
   meso-2,6-Diaminoheptanedioate + ATP + UDP-N-acetylmuramoyl-L-alanyl-D-glutamate => ADP + proton + hydrogenphosphate + UDP-N-acetylmuramoyl-L-alanyl-D-gamma-glutamyl-meso-2,6-diaminopimelate  (cytosol)
   Genes: F979_RS05125

24. UDP-N-acetylmuramoyl-L-alanyl-D-glutamyl-meso-2,6-diaminopimeloyl-D-alanyl-D-alanine synthetase (UGMDDS), EC 6.3.2.15
   D-Alanyl-D-alanine + ATP + UDP-N-acetylmuramoyl-L-alanyl-D-gamma-glutamyl-meso-2,6-diaminopimelate => ADP + proton + hydrogenphosphate + UDP-N-acetylmuramoyl-L-alanyl-D-glutamyl-meso-2,6-diaminopimeloyl-D-alanyl-D-alanine  (cytosol)

25. phospho-N-acetylmuramoyl-pentapeptide-transferase (meso-2,6-diaminopimelate) (PAPPT3), EC 2.7.8.13
   Undecaprenyl phosphate + UDP-N-acetylmuramoyl-L-alanyl-D-glutamyl-meso-2,6-diaminopimeloyl-D-alanyl-D-alanine => Undecaprenyl-diphospho-N-acetylmuramoyl-L-alanyl-D-glutamyl-meso-2,6-diaminopimeloyl-D-alanyl-D-alanine + UMP  (cytosol)
   Genes: F979_RS05115

26. UDP-N-acetylglucosamine-N-acetylmuramyl-(pentapeptide)pyrophosphoryl-undecaprenol N-acetylglucosamine transferase (UAGPT3), EC 2.4.1.227
   UDP-N-acetyl-alpha-D-glucosamine(2-) + Undecaprenyl-diphospho-N-acetylmuramoyl-L-alanyl-D-glutamyl-meso-2,6-diaminopimeloyl-D-alanyl-D-alanine => proton + Undecaprenyl-diphospho-N-acetylmuramoyl-(N-acetylglucosamine)-L-ala-D-glu-meso-2,6-diaminopimeloyl-D-ala-D-ala + UDP  (cytosol)
   Genes: F979_RS05915

27. glutamine synthetase (uaagmda) (GLNSP3), EC 6.3.1.2
   ATP + Ammonium + Undecaprenyl-diphospho-N-acetylmuramoyl-(N-acetylglucosamine)-L-ala-D-glu-meso-2,6-diaminopimeloyl-D-ala-D-ala => ADP + proton + hydrogenphosphate + Undecaprenyl-diphospho-N-acetylmuramoyl-(N-acetylglucosamine)-L-alanyl-D-glutaminyl-meso-2,6-diaminopimeloyl-D-alanyl-D-alanine  (cytosol)
   Genes: F979_RS19725

28. Peptidoglycan subunit synthesis (PEPGLY)
   Peptidoglycan polymer (n-1 subunits) + proton + Undecaprenyl-diphospho-N-acetylmuramoyl-(N-acetylglucosamine)-L-ala-D-glu-meso-2,6-diaminopimeloyl-D-ala-D-ala => Peptidoglycan polymer (n subunits) + Carbon dioxide + Undecaprenyl diphosphate  (cytosol)
   Genes: F979_RS05100 or F979_RS19030

29. undecaprenyl-diphosphatase (UDCPDP), EC 3.6.1.27
   Water + Undecaprenyl diphosphate => proton + hydrogenphosphate + Undecaprenyl phosphate  (cytosol)
   Genes: F979_RS21545

30. phospho-N-acetylmuramoyl-pentapeptide-transferase (gamma-glutamate) (PAPPT2), EC 2.7.8.13
   UDP-N-acetylmuramoyl-L-alanyl-gamma-D-glutamyl-L-lysyl-D-alanyl-D-alanine + Undecaprenyl phosphate => Undecaprenyl-diphospho-N-acetylmuramoyl-L-alanyl-gamma-D-glutamyl-L-lysyl-D-alanyl-D-alanine + UMP  (cytosol)
   Genes: F979_RS05115

31. UDP-N-acetylglucosamine-N-acetylmuramyl-(pentapeptide)pyrophosphoryl-undecaprenol N-acetylglucosamine transferase (UAGPT2), EC 2.4.1.227
   Undecaprenyl-diphospho-N-acetylmuramoyl-L-alanyl-gamma-D-glutamyl-L-lysyl-D-alanyl-D-alanine + UDP-N-acetyl-alpha-D-glucosamine(2-) => proton + Undecaprenyl-diphospho-N-acetylmuramoyl-(N-acetylglucosamine)-L-alanyl-gamma-D-glutamyl-L-lysyl-D-alanyl-D-alanine + UDP  (cytosol)
   Genes: F979_RS05915

32. glutamine synthetase (uaaGgla) (GLNSP2), EC 6.3.1.2
   ATP + Ammonium + Undecaprenyl-diphospho-N-acetylmuramoyl-(N-acetylglucosamine)-L-alanyl-gamma-D-glutamyl-L-lysyl-D-alanyl-D-alanine => ADP + proton + hydrogenphosphate + Undecaprenyl-diphospho-N-acetylmuramoyl-(N-acetylglucosamine)-L-alanyl-D-isoglutaminyl-L-lysyl-D-alanyl-D-alanine  (cytosol)
   Genes: F979_RS19725

33. Undecaprenyl diphosphate synthase (UDCPDPS), EC 2.5.1.31
   Farnesyl diphosphate + 8 Isopentenyl diphosphate => 8 Diphosphate + Undecaprenyl diphosphate  (cytosol)
   Genes: F979_RS17320

34. URFGTT, EC 2.1.1.-
   2-Octaprenyl-6-methoxy-1,4-benzoquinone + S-Adenosyl-L-methionine => 2-Octaprenyl-3-methyl-6-methoxy-1,4-benzoquinone + S-Adenosyl-L-homocysteine + proton  (cytosol)
   Genes: 1217639.3.863_13.peg